flavin biosynthesis II (archaea) in an organism or community that the file does not name
Subsystem of 1_base (AuReMe/MeneVal), a genome-scale metabolic model of an organism or community that the file does not name. It holds 5 reactions and 5 genes.

- D-ribulose 5-phosphate -> H+ + formate + 1-deoxy-L-glycero-tetrulose 4-phosphate in the cytosol. 3,4-dihydroxy-2-butanone 4-phosphate synthase, encoded by c3795.
- 5-amino-6-(D-ribitylamino)uracil + 1-deoxy-L-glycero-tetrulose 4-phosphate -> H+ + 6,7-dimethyl-8-(1-D-ribityl)lumazine + phosphate + 2 H2O in the cytosol. 6,7-dimethyl-8-ribityllumazine synthase, encoded by c0525.
- H+ + 2 6,7-dimethyl-8-(1-D-ribityl)lumazine -> 5-amino-6-(D-ribitylamino)uracil + riboflavin in the cytosol. Riboflavin synthase alpha chain, encoded by (c0525) or (c2056).
- FMN + H+ + ATP <-> FAD + diphosphate in the cytosol. ATP:FMN adenylyltransferase, encoded by c0029.
- H+ + 2,5-diamino-6-(5-phospho-D-ribitylamino)pyrimidin-4(3H)-one + H2O -> 5-amino-6-(5-phospho-D-ribitylamino)uracil + ammonium in the cytosol. 2,5-diamino-6-(5-phosphoribitylamino)pyrimidin-4(3H)-one deaminase, encoded by c0524.